bin_013 (David-Lee86/min-com-choc), a genome-scale metabolic model of an organism or community that the file does not name: subsystems with one or two reactions (part 2 of 2)

L-alanine biosynthesis II
1. L-Alanine:2-oxoglutarate aminotransferase
   2-oxoglutarate + L-alanine ⇌ L-glutamate + pyruvate  (cytosol)
   Genes: (bin_013_contig8_13300_13515_-) or (bin_013_contig8_13566_14516_-)

thioredoxin pathway
1. NADP-thioredoxin reductase
   an oxidized thioredoxin + NADPH + H+ → a reduced thioredoxin + NADP+  (cytosol)
   Genes: (bin_013_contig19_59600_59932_-) or (bin_013_contig69_12133_12552_-) or (bin_013_contig62_84603_85556_-)
2. THIOREDOXIN-RXN
   a reduced thioredoxin + an oxidized electron carrier → an oxidized thioredoxin + a reduced two electron carrier  (cytosol)

PWY-8275
1. pyruvate oxidoreductase
   pyruvate + CoA + 2 an oxidized ferredoxin [iron-sulfur] cluster ⇌ acetyl-CoA + CO2 + 2 a reduced ferredoxin [iron-sulfur] cluster + H+  (cytosol)
   Genes: (bin_013_contig67_213082_213630_-) or (bin_013_contig67_216289_216588_-) or (bin_013_contig67_214946_216289_-) or (bin_013_contig67_213927_214901_-)

reductive monocarboxylic acid cycle
1. pyruvate oxidoreductase
   pyruvate + CoA + 2 an oxidized ferredoxin [iron-sulfur] cluster ⇌ acetyl-CoA + CO2 + 2 a reduced ferredoxin [iron-sulfur] cluster + H+  (cytosol)
   Genes: (bin_013_contig67_213082_213630_-) or (bin_013_contig67_216289_216588_-) or (bin_013_contig67_214946_216289_-) or (bin_013_contig67_213927_214901_-)
2. formate C-acetyltransferase
   pyruvate + CoA → formate + acetyl-CoA  (cytosol)
   Genes: (bin_013_contig62_101743_102195_-) or (bin_013_contig62_102249_104024_-) or (bin_013_contig16_83267_83650_-)

pyruvate fermentation to acetate I
1. pyruvate oxidoreductase
   pyruvate + CoA + 2 an oxidized ferredoxin [iron-sulfur] cluster ⇌ acetyl-CoA + CO2 + 2 a reduced ferredoxin [iron-sulfur] cluster + H+  (cytosol)
   Genes: (bin_013_contig67_213082_213630_-) or (bin_013_contig67_216289_216588_-) or (bin_013_contig67_214946_216289_-) or (bin_013_contig67_213927_214901_-)

proline to cytochrome bo oxidase electron transfer
1. RXN0-7008
   a ubiquinone + L-proline → a ubiquinol + H+ + (S)-1-pyrroline-5-carboxylate  (cytosol)
   Genes: (bin_013_contig58_109375_112278_+) or (bin_013_contig58_108887_109375_+) or (bin_013_contig58_112443_112823_+)
2. cytochrome bo3 ubiquinol oxidase
   dioxygen [cytosol] + 5 H+ [cytosol] + 2 a ubiquinol [cytosol] → 2 H2O [cytosol] + 2 a ubiquinone [cytosol] + 5 H+ [extracellular]
   Genes: (bin_013_contig5_68815_69045_-) or (bin_013_contig5_65164_65493_-) or (bin_013_contig5_66506_67897_-) or (bin_013_contig5_65590_66108_-) or (bin_013_contig5_66228_66434_-)

putrescine biosynthesis III
1. L-Arginine amidinohydrolase
   H2O + L-arginine → urea + L-ornithine  (cytosol)
2. L-Ornithine carboxy-lyase
   H+ + L-ornithine → CO2 + putrescine  (cytosol)
   Genes: bin_013_contig44_3_1727_+

L-alanine biosynthesis I
1. L-Valine:pyruvate aminotransferase
   pyruvate + L-valine → L-alanine + 3-methyl-2-oxobutanoate  (cytosol)
   Genes: (bin_013_contig31_26921_27577_+) or (bin_013_contig31_26362_26769_+) or (bin_013_contig8_13300_13515_-) or (bin_013_contig8_13566_14516_-)
2. L-Valine:2-oxoglutarate aminotransferase
   L-valine + 2-oxoglutarate ⇌ L-glutamate + 3-methyl-2-oxobutanoate  (cytosol)
   Genes: bin_013_contig18_11973_12902_+

ATP biosynthesis
1. ATP synthase (four protons for one ATP)
   ATP [cytosol] + H2O [cytosol] + 3 H+ [cytosol] ⇌ ADP [cytosol] + phosphate [cytosol] + 4 H+ [extracellular]
   Genes: bin_013_contig57_21073_22446_-

UDP-N-acetyl-alpha-D-mannosaminouronate biosynthesis
1. UDP-N-acetyl-D-glucosamine 2-epimerase
   UDP-N-acetyl-α-D-glucosamine → UDP-N-acetyl-α-D-mannosamine  (cytosol)
   Genes: (bin_013_contig19_54450_55079_-) or (bin_013_contig19_55076_55600_-)
2. UDPMANNACADEHYDROG-RXN
   UDP-N-acetyl-α-D-mannosamine + 2 NAD+ + H2O → UDP-N-acetyl-α-D-mannosaminuronate + 2 NADH + 3 H+  (cytosol)
   Genes: (bin_013_contig19_53199_53450_-) or (bin_013_contig19_53606_54355_-)

tetrahydropteridine recycling
1. L-Phenylalanine,tetrahydrobiopterin:oxygen oxidoreductase
   a 4a-hydroxytetrahydropteridine → a 6,7-dihydropteridine + H2O  (cytosol)
2. 6,7-dihydropteridine reductase
   a 6,7-dihydropteridine + NAD(P)H + H+ → a 5,6,7,8-tetrahydropteridine + NAD(P)+  (cytosol)
   Genes: (bin_013_contig16_57888_58697_+) or (bin_013_contig16_58739_59095_+) or (bin_013_contig36_39116_39673_-)

L-arginine degradation III (arginine decarboxylase/agmatinase pathway)
1. L-Arginine carboxy-lyase
   L-arginine + H+ → agmatine + CO2  (cytosol)
   Genes: (bin_013_contig23_89143_90261_+) or (bin_013_contig9_71152_71313_+) or (bin_013_contig72_20623_22599_-) or (bin_013_contig44_19080_20288_+) or (bin_013_contig9_70304_71149_+) or (bin_013_contig9_69177_70250_+) or (bin_013_contig23_87890_89116_+) or (bin_013_contig44_18313_19197_+)
2. Agmatine amidinohydrolase
   H2O + agmatine → urea + putrescine  (cytosol)
   Genes: (bin_013_contig72_19506_20429_-) or (bin_013_contig44_20482_21402_+)

putrescine biosynthesis I
1. L-Arginine carboxy-lyase
   L-arginine + H+ → agmatine + CO2  (cytosol)
   Genes: (bin_013_contig23_89143_90261_+) or (bin_013_contig9_71152_71313_+) or (bin_013_contig72_20623_22599_-) or (bin_013_contig44_19080_20288_+) or (bin_013_contig9_70304_71149_+) or (bin_013_contig9_69177_70250_+) or (bin_013_contig23_87890_89116_+) or (bin_013_contig44_18313_19197_+)
2. Agmatine amidinohydrolase
   H2O + agmatine → urea + putrescine  (cytosol)
   Genes: (bin_013_contig72_19506_20429_-) or (bin_013_contig44_20482_21402_+)

arginine dependent acid resistance
1. L-Arginine carboxy-lyase
   L-arginine + H+ → agmatine + CO2  (cytosol)
   Genes: (bin_013_contig23_89143_90261_+) or (bin_013_contig9_71152_71313_+) or (bin_013_contig72_20623_22599_-) or (bin_013_contig44_19080_20288_+) or (bin_013_contig9_70304_71149_+) or (bin_013_contig9_69177_70250_+) or (bin_013_contig23_87890_89116_+) or (bin_013_contig44_18313_19197_+)

S-adenosyl-L-methionine biosynthesis
1. ATP:L-methione S-adenosyltransferase
   ATP + L-methionine + H2O → S-adenosyl-L-methionine + phosphate + diphosphate  (cytosol)
   Genes: (bin_013_contig44_16346_17497_-) or (bin_013_contig72_23357_24508_+)

NADH to cytochrome bd oxidase electron transfer I
1. NADH dehydrogenase (ubiquinone-8 )
   5 H+ [cytosol] + NADH [cytosol] + a ubiquinone [cytosol] ⇌ 4 H+ [extracellular] + NAD+ [cytosol] + a ubiquinol [cytosol]
   Genes: (bin_013_contig8_17340_18020_+) or (bin_013_contig8_18136_19935_+) or (bin_013_contig29_8310_9614_+) or (bin_013_contig8_21910_22260_+) or (bin_013_contig8_22266_23597_+) or (bin_013_contig8_19935_20453_+) or (bin_013_contig8_20450_21796_+) or (bin_013_contig8_16884_17324_+)
2. cytochrome oxidase bd
   2 a ubiquinol [cytosol] + dioxygen [cytosol] + 4 H+ [cytosol] → 2 a ubiquinone [cytosol] + 4 H+ [extracellular] + 2 H2O [cytosol]
   Genes: (bin_013_contig1_1_1527_-) or (bin_013_contig62_2_301_+) or (bin_013_contig9_28508_29554_+) or (bin_013_contig9_27049_28491_+)

NADH to cytochrome bo oxidase electron transfer I
1. NADH dehydrogenase (ubiquinone-8 )
   5 H+ [cytosol] + NADH [cytosol] + a ubiquinone [cytosol] ⇌ 4 H+ [extracellular] + NAD+ [cytosol] + a ubiquinol [cytosol]
   Genes: (bin_013_contig8_17340_18020_+) or (bin_013_contig8_18136_19935_+) or (bin_013_contig29_8310_9614_+) or (bin_013_contig8_21910_22260_+) or (bin_013_contig8_22266_23597_+) or (bin_013_contig8_19935_20453_+) or (bin_013_contig8_20450_21796_+) or (bin_013_contig8_16884_17324_+)
2. cytochrome bo3 ubiquinol oxidase
   dioxygen [cytosol] + 5 H+ [cytosol] + 2 a ubiquinol [cytosol] → 2 H2O [cytosol] + 2 a ubiquinone [cytosol] + 5 H+ [extracellular]
   Genes: (bin_013_contig5_68815_69045_-) or (bin_013_contig5_65164_65493_-) or (bin_013_contig5_66506_67897_-) or (bin_013_contig5_65590_66108_-) or (bin_013_contig5_66228_66434_-)

UDP-alpha-D-xylose biosynthesis
1. UDP-glucuronate decarboxylase
   UDP-α-D-glucuronate + H+ → UDP-α-D-xylose + CO2  (cytosol)
   Genes: (bin_013_contig75_34312_35592_-) or (bin_013_contig75_35700_36293_-)

glutathione biosynthesis
1. L-Glutamate:L-cysteine gamma-ligase (ADP-forming)
   L-glutamate + L-cysteine + ATP → γ-L-glutamyl-L-cysteine + ADP + phosphate + H+  (cytosol)
2. gamma-L-Glutamyl-L-cysteine:glycine ligase (ADP-forming)
   glycine + γ-L-glutamyl-L-cysteine + ATP → glutathione + ADP + phosphate + H+  (cytosol)
   Genes: bin_013_contig44_11964_12911_-

adenine and adenosine salvage I
1. Adenosine:orthophosphate ribosyltransferase
   adenosine + phosphate ⇌ adenine + α-D-ribose-1-phosphate  (cytosol)
   Genes: (bin_013_contig43_7501_8283_-) or (bin_013_contig5_20165_20449_+)
2. AMP:pyrophosphate phosphoribosyltransferase
   adenine + 5-phospho-α-D-ribose 1-diphosphate → AMP + diphosphate  (cytosol)
   Genes: bin_013_contig12_44_595_-

adenine and adenosine salvage II
1. Adenosine ribohydrolase
   H2O + adenosine → D-ribofuranose + adenine  (cytosol)
2. AMP:pyrophosphate phosphoribosyltransferase
   adenine + 5-phospho-α-D-ribose 1-diphosphate → AMP + diphosphate  (cytosol)
   Genes: bin_013_contig12_44_595_-

two-component alkanesulfonate monooxygenase
1. FMNH2:NADP+ oxidoreductase
   FMN + NADPH + 2 H+ → FMNH2 + NADP+  (cytosol)
   Genes: (bin_013_contig62_67483_68205_+) or (bin_013_contig31_12377_12619_-)
2. SsuD
   an alkylsulfonate + FMNH2 + dioxygen → an aldehyde + sulfite + H2O + FMN + 2 H+  (cytosol)
   Genes: (bin_013_contig26_5933_7024_+) or (bin_013_contig58_153747_154889_-)

thiamine salvage I
1. ATP:thiamine phosphotransferase
   thiamine + ATP → H+ + thiamine phosphate + ADP  (cytosol)
   Genes: bin_013_contig29_6190_6936_+
2. ATP:thiamin-phosphate phosphotransferase
   thiamine phosphate + ATP → thiamine diphosphate + ADP  (cytosol)
   Genes: (bin_013_contig5_54418_55248_+) or (bin_013_contig5_54272_54490_+)

taurine degradation IV
1. Taurine, 2-oxoglutarate:O2 oxidoreductase (sulfite-forming)
   taurine + 2-oxoglutarate + dioxygen → H+ + sulfite + 2-aminoacetaldehyde + succinate + CO2  (cytosol)
   Genes: bin_013_contig37_23629_24519_+

acyl-CoA hydrolysis
1. acyl-CoA hydrolase
   a 2,3,4-saturated fatty acyl CoA + H2O → a 2,3,4-saturated fatty acid + CoA + H+  (cytosol)
   Genes: (bin_013_contig36_213983_214402_+) or (bin_013_contig12_13028_13552_+) or (bin_013_contig12_13590_13907_+)

allantoin degradation to ureidoglycolate I (urea producing)
1. (S)(+)-Allantoin amidohydrolase
   (S)-(+)-allantoin + H2O → H+ + allantoate  (cytosol)
   Genes: bin_013_contig69_26921_27871_+
2. Allantoate amidinohydrolase
   H2O + allantoate → (S)-ureidoglycolate + urea  (cytosol)

xanthine and xanthosine salvage
1. Xanthosine:orthophosphate ribosyltransferase
   xanthosine + phosphate ⇌ xanthine + α-D-ribose-1-phosphate  (cytosol)
   Genes: (bin_013_contig43_7501_8283_-) or (bin_013_contig5_20165_20449_+)
2. XMP:pyrophosphate phosphoribosyltransferase
   xanthine + 5-phospho-α-D-ribose 1-diphosphate → XMP + diphosphate  (cytosol)
   Genes: bin_013_contig69_50276_50734_+

guanine and guanosine salvage
1. guanosine:orthophosphate ribosyltransferase
   guanosine + phosphate ⇌ guanine + α-D-ribose-1-phosphate  (cytosol)
   Genes: (bin_013_contig43_7501_8283_-) or (bin_013_contig5_20165_20449_+)
2. hypoxanthine phosphoribosyltransferase
   guanine + 5-phospho-α-D-ribose 1-diphosphate → GMP + diphosphate  (cytosol)
   Genes: (bin_013_contig69_50276_50734_+) or (bin_013_contig25_13942_14478_+)

NADH to cytochrome bd oxidase electron transfer II
1. cytochrome oxidase bd
   2 a ubiquinol [cytosol] + dioxygen [cytosol] + 4 H+ [cytosol] → 2 a ubiquinone [cytosol] + 4 H+ [extracellular] + 2 H2O [cytosol]
   Genes: (bin_013_contig1_1_1527_-) or (bin_013_contig62_2_301_+) or (bin_013_contig9_28508_29554_+) or (bin_013_contig9_27049_28491_+)
2. NADH dehydrogenase (ubiquinone)
   a ubiquinone + NADH + H+ → a ubiquinol + NAD+  (cytosol)
   Genes: (bin_013_contig8_17340_18020_+) or (bin_013_contig8_18136_19935_+) or (bin_013_contig29_8310_9614_+) or (bin_013_contig8_21910_22260_+) or (bin_013_contig8_22266_23597_+) or (bin_013_contig8_19935_20453_+) or (bin_013_contig8_16884_17324_+)

cytidylyl molybdenum cofactor biosynthesis
1. CTP:molybdenum cofactor cytidylyltransferase
   MoO2-molybdopterin cofactor + CTP + H+ → cytidylyl molybdenum cofactor (dioxo) + diphosphate  (cytosol)
   Genes: bin_013_contig30_3128_3658_+

phosphate acquisition
1. ACID-PHOSPHATASE-RXN
   H2O + a phosphate monoester → an alcohol + phosphate  (cytosol)
   Genes: (bin_013_contig68_60729_61424_-) or (bin_013_contig68_60371_60640_-) or (bin_013_contig36_43683_44429_+) or (bin_013_contig19_28673_29197_+)

geranylgeranyl diphosphate biosynthesis
1. farnesyltranstransferase
   (2E,6E)-farnesyl diphosphate + 3-methylbut-3-en-1-yl diphosphate → geranylgeranyl diphosphate + diphosphate  (cytosol)
   Genes: (bin_013_contig5_64682_64987_-) or (bin_013_contig5_64390_64695_-) or (bin_013_contig5_57693_58592_-)

NADH to cytochrome bo oxidase electron transfer II
1. cytochrome bo3 ubiquinol oxidase
   dioxygen [cytosol] + 5 H+ [cytosol] + 2 a ubiquinol [cytosol] → 2 H2O [cytosol] + 2 a ubiquinone [cytosol] + 5 H+ [extracellular]
   Genes: (bin_013_contig5_68815_69045_-) or (bin_013_contig5_65164_65493_-) or (bin_013_contig5_66506_67897_-) or (bin_013_contig5_65590_66108_-) or (bin_013_contig5_66228_66434_-)
2. NADH dehydrogenase (ubiquinone)
   a ubiquinone + NADH + H+ → a ubiquinol + NAD+  (cytosol)
   Genes: (bin_013_contig8_17340_18020_+) or (bin_013_contig8_18136_19935_+) or (bin_013_contig29_8310_9614_+) or (bin_013_contig8_21910_22260_+) or (bin_013_contig8_22266_23597_+) or (bin_013_contig8_19935_20453_+) or (bin_013_contig8_16884_17324_+)

D-lactate to cytochrome bo oxidase electron transfer
1. cytochrome bo3 ubiquinol oxidase
   dioxygen [cytosol] + 5 H+ [cytosol] + 2 a ubiquinol [cytosol] → 2 H2O [cytosol] + 2 a ubiquinone [cytosol] + 5 H+ [extracellular]
   Genes: (bin_013_contig5_68815_69045_-) or (bin_013_contig5_65164_65493_-) or (bin_013_contig5_66506_67897_-) or (bin_013_contig5_65590_66108_-) or (bin_013_contig5_66228_66434_-)
2. D-lactate dehydrogenase
   a ubiquinone + (R)-lactate → a ubiquinol + pyruvate  (cytosol)
   Genes: bin_013_contig36_37063_38760_-

PRPP biosynthesis
1. ATP:D-ribose-5-phosphate pyrophosphotransferase
   D-ribose 5-phosphate + ATP → H+ + 5-phospho-α-D-ribose 1-diphosphate + AMP  (cytosol)
   Genes: bin_013_contig70_87851_88798_-

trans, trans-farnesyl diphosphate biosynthesis
1. prenyltransferase
   prenyl diphosphate + 3-methylbut-3-en-1-yl diphosphate → geranyl diphosphate + diphosphate  (cytosol)
   Genes: (bin_013_contig35_719_1726_-) or (bin_013_contig5_64390_64695_-) or (bin_013_contig5_57693_58592_-) or (bin_013_contig5_64682_64987_-) or (bin_013_contig32_101436_102206_-)
2. Geranyl-diphosphate:isopentenyl-diphosphate geranyltrans-transferase
   geranyl diphosphate + 3-methylbut-3-en-1-yl diphosphate → (2E,6E)-farnesyl diphosphate + diphosphate  (cytosol)
   Genes: bin_013_contig5_57693_58592_-

geranyl diphosphate biosynthesis
1. prenyltransferase
   prenyl diphosphate + 3-methylbut-3-en-1-yl diphosphate → geranyl diphosphate + diphosphate  (cytosol)
   Genes: (bin_013_contig35_719_1726_-) or (bin_013_contig5_64390_64695_-) or (bin_013_contig5_57693_58592_-) or (bin_013_contig5_64682_64987_-) or (bin_013_contig32_101436_102206_-)

phosphatidylethanolamine biosynthesis I
1. CDP-diacylglycerol-L-serine O-phosphatidyltransferase
   a CDP-diacylglycerol + L-serine → CMP + a phosphatidylserine + H+  (cytosol)
   Genes: bin_013_contig69_7246_8214_-
2. PS decarboxylase
   a phosphatidylserine + H+ → a phosphatidylethanolamine + CO2  (cytosol)
   Genes: bin_013_contig26_53287_54183_+

superpathway of UDP-glucose-derived O-antigen building blocks biosynthesis
1. UDPglucose 4-epimerase
   UDP-α-D-glucose ⇌ UDP-α-D-galactose  (cytosol)
   Genes: (bin_013_contig70_57466_58380_+) or (bin_013_contig75_34312_35592_-) or (bin_013_contig67_84582_85607_+) or (bin_013_contig75_35700_36293_-)
2. UDP-D-galactopyranose furanomutase
   UDP-α-D-galactose → UDP-α-D-galactofuranose  (cytosol)
   Genes: bin_013_contig67_89174_90190_+

UDP-alpha-D-galactose biosynthesis
1. UDPglucose 4-epimerase
   UDP-α-D-glucose ⇌ UDP-α-D-galactose  (cytosol)
   Genes: (bin_013_contig70_57466_58380_+) or (bin_013_contig75_34312_35592_-) or (bin_013_contig67_84582_85607_+) or (bin_013_contig75_35700_36293_-)

nitrate reduction VIIIb (dissimilatory)
1. NADH dehydrogenase (ubiquinone)
   a ubiquinone + NADH + H+ → a ubiquinol + NAD+  (cytosol)
   Genes: (bin_013_contig8_17340_18020_+) or (bin_013_contig8_18136_19935_+) or (bin_013_contig29_8310_9614_+) or (bin_013_contig8_21910_22260_+) or (bin_013_contig8_22266_23597_+) or (bin_013_contig8_19935_20453_+) or (bin_013_contig8_16884_17324_+)
2. RXN0-7124
   a ubiquinol [cytosol] + 2 H+ [cytosol] + nitrate [cytosol] → a ubiquinone [cytosol] + 2 H+ [extracellular] + nitrite [cytosol] + H2O [cytosol]
   Genes: (bin_013_contig27_17701_18042_+) or (bin_013_contig27_11378_14506_+) or (bin_013_contig27_15147_16679_+) or (bin_013_contig27_17282_17692_+) or (bin_013_contig27_14560_15150_+)

glutathionylspermidine biosynthesis
1. gamma-L-Glutamyl-L-cysteinyl-glycine:spermidine ligase (ADP-forming)
   spermidine + glutathione + ATP → H+ + glutathionylspermidine + ADP + phosphate  (cytosol)
   Genes: (bin_013_contig70_38162_39640_-) or (bin_013_contig70_39685_40038_-)

queuosine biosynthesis II (queuine salvage)
1. queuine tRNA-ribosyltransferase
   queuine + a guanine34 in tRNA → a queuosine34 in tRNA + guanine  (cytosol)
   Genes: bin_013_contig5_41176_42300_+

acyl carrier protein metabolism
1. [Acyl-carrier-protein] 4'-pantetheine-phosphohydrolase
   all holo-acyl carrier proteins + H2O → 4'-phosphopantetheine + all apo-acyl carrier proteins + H+  (cytosol)
   Genes: bin_013_contig5_39343_39924_-
2. CoA:apo-[acyl-carrier-protein] pantetheinephosphotransferase
   all apo-acyl carrier proteins + CoA → adenosine 3',5'-bisphosphate + all holo-acyl carrier proteins + H+  (cytosol)
   Genes: bin_013_contig16_71049_71414_-

pyrimidine ribonucleosides degradation
1. Cytidine aminohydrolase
   H+ + H2O + cytidine → uridine + ammonium  (cytosol)
   Genes: bin_013_contig67_43329_44231_-
2. Uridine:orthophosphate ribosyltransferase
   phosphate + uridine → α-D-ribose-1-phosphate + uracil  (cytosol)
   Genes: (bin_013_contig19_13908_14324_-) or (bin_013_contig19_14366_14530_-) or (bin_013_contig5_20165_20449_+)

guanine and guanosine salvage II
1. guanosine hydrolase
   guanosine + H2O → D-ribofuranose + guanine  (cytosol)
   Genes: (bin_013_contig25_32404_33105_-) or (bin_013_contig22_46137_47123_+)
2. hypoxanthine phosphoribosyltransferase
   guanine + 5-phospho-α-D-ribose 1-diphosphate → GMP + diphosphate  (cytosol)
   Genes: (bin_013_contig69_50276_50734_+) or (bin_013_contig25_13942_14478_+)

menaquinol-6 biosynthesis
1. RXN-9220
   S-adenosyl-L-methionine + demethylmenaquinol-6 → menaquinol-6 + S-adenosyl-L-homocysteine + H+  (cytosol)
   Genes: bin_013_contig19_11404_12159_-

L-arginine degradation V (arginine deiminase pathway)
1. L-Arginine iminohydrolase
   H2O + L-arginine → ammonium + L-citrulline  (cytosol)
   Genes: bin_013_contig38_15767_16987_-

pyruvate fermentation to lactate
1. L-lactate dehydrogenase
   (S)-lactate + NAD+ ⇌ pyruvate + NADH + H+  (cytosol)
   Genes: bin_013_contig5_10393_11544_+

menaquinol-9 biosynthesis
1. RXN-9205
   S-adenosyl-L-methionine + demethylmenaquinol-9 → menaquinol-9 + S-adenosyl-L-homocysteine + H+  (cytosol)
   Genes: bin_013_contig19_11404_12159_-

L-ornithine degradation I (L-proline biosynthesis)
1. L-Ornithine ammonia-lyase(cyclizing)
   L-ornithine → L-proline + ammonium  (cytosol)
   Genes: (bin_013_contig70_78758_79822_-) or (bin_013_contig67_208237_209376_+)

menaquinol-8 biosynthesis
1. S-adenosylmethione:2-demthylmenaquinole methyltransferase (menaquinone 8)
   S-adenosyl-L-methionine + demethylmenaquinol-8 → menaquinol-8 + H+ + S-adenosyl-L-homocysteine  (cytosol)
   Genes: bin_013_contig19_11404_12159_-

L-cysteine degradation III
1. L-Cysteine:2-oxoglutarate aminotransferase
   L-cysteine + 2-oxoglutarate ⇌ 2-oxo-3-sulfanylpropanoate + L-glutamate  (cytosol)
2. 3-mercaptopyruvate:cyanide sulfurtransferase
   2-oxo-3-sulfanylpropanoate + a reduced thioredoxin → pyruvate + hydrogen sulfide + an oxidized thioredoxin  (cytosol)
   Genes: (bin_013_contig16_45652_46497_+) or (bin_013_contig34_27051_27482_-)

UDP-alpha-D-galacturonate biosynthesis I (from UDP-D-glucuronate)
1. UDPglucuronate 4-epimerase
   UDP-α-D-glucuronate → UDP-α-D-galacturonate  (cytosol)
   Genes: (bin_013_contig36_223773_224255_-) or (bin_013_contig36_223330_223686_-)

spermidine biosynthesis I
1. S-Adenosyl-L-methionine carboxy-lyase
   S-adenosyl-L-methionine + H+ → CO2 + S-adenosyl 3-(methylsulfanyl)propylamine  (cytosol)
   Genes: (bin_013_contig25_9835_10065_-) or (bin_013_contig25_10200_10637_-)
2. S-Adenosylmethioninamine:putrescine 3-aminopropyltransferase
   putrescine + S-adenosyl 3-(methylsulfanyl)propylamine → H+ + spermidine + S-methyl-5'-thioadenosine  (cytosol)
   Genes: bin_013_contig25_10668_11528_-

choline-O-sulfate degradation
1. Choline sulfate sulfohydrolase
   H2O + choline sulfate → H+ + sulfate + choline  (cytosol)
   Genes: (bin_013_contig67_151602_152483_-) or (bin_013_contig67_152662_153465_-)

di-trans,poly-cis-undecaprenyl phosphate biosynthesis
1. di-trans,poly-cis-Decaprenyl-diphosphate:isopentenyl-diphosphate
   (2E,6E)-farnesyl diphosphate + 8 3-methylbut-3-en-1-yl diphosphate → di-trans,octa-cis-undecaprenyl diphosphate + 8 diphosphate  (cytosol)
2. Undecaprenyl-diphosphate phosphohydrolase
   di-trans,octa-cis-undecaprenyl diphosphate + H2O → H+ + di-trans,octa-cis-undecaprenyl phosphate + phosphate  (cytosol)
   Genes: (bin_013_contig67_22160_22855_-) or (bin_013_contig43_54550_55368_-) or (bin_013_contig62_63931_64335_-) or (bin_013_contig36_192889_193626_-)

histamine biosynthesis
1. L-Histidine carboxy-lyase
   H+ + L-histidine → CO2 + histamine  (cytosol)
   Genes: (bin_013_contig18_77257_77868_-) or (bin_013_contig18_76733_77251_-)

superoxide radicals degradation
1. Superoxide:superoxide oxidoreductase
   2 superoxide + 2 H+ → hydrogen peroxide + dioxygen  (cytosol)
   Genes: (bin_013_contig18_112106_112438_+) or (bin_013_contig18_112567_112791_+)
2. hydrogen-peroxide:hydrogen-peroxide oxidoreductase
   2 hydrogen peroxide → 2 H2O + dioxygen  (cytosol)
   Genes: (bin_013_contig58_131982_133655_-) or (bin_013_contig58_133712_134188_-) or (bin_013_contig36_47289_48761_-)

UDP-alpha-D-glucuronate biosynthesis (from UDP-glucose)
1. UDPglucose:NAD+ oxidoreductase
   UDP-α-D-glucose + H2O + 2 NAD+ → UDP-α-D-glucuronate + 2 NADH + 3 H+  (cytosol)
   Genes: bin_013_contig45_10700_11866_+

L-glutamine degradation II
1. L-Glutamate:NADP+ oxidoreductase (transaminating)
   L-glutamine + 2-oxoglutarate + NADPH + H+ → 2 L-glutamate + NADP+  (cytosol)
   Genes: (bin_013_contig17_920_1366_-) or (bin_013_contig17_1252_2106_-) or (bin_013_contig17_4736_6811_-) or (bin_013_contig17_2346_4712_-)

beta-alanine degradation II
1. L-Alanine:3-oxopropanoate aminotransferase
   3-oxopropanoate + L-alanine ⇌ β-alanine + pyruvate  (cytosol)
   Genes: (bin_013_contig18_45578_46396_+) or (bin_013_contig18_45066_45578_+)
2. 3-Oxopropanoate:NAD+ oxidoreductase (decarboxylating,
   3-oxopropanoate + CoA + NAD+ → acetyl-CoA + CO2 + NADH  (cytosol)

PWY-8148
1. ATP:NAD+ 2'-phosphotransferase
   NAD+ + ATP → H+ + NADP+ + ADP  (cytosol)
   Genes: bin_013_contig16_85350_86255_+

4-amino-2-methyl-5-diphosphomethylpyrimidine biosynthesis
1. 5-amino-1-(5-phospho-D-ribosyl)imidazole formate-lyase (decarboxylating, 4-amino-2-methyl-5-phosphomethylpyrimidine-forming)
   S-adenosyl-L-methionine + 5-amino-1-(5-phospho-β-D-ribosyl)imidazole → 4-amino-2-methyl-5-(phosphooxymethyl)pyrimidine + 5'-deoxyadenosine + L-methionine + formate + carbon monoxide + 3 H+  (cytosol)
   Genes: (bin_013_contig66_10754_11938_-) or (bin_013_contig66_11938_12735_-)
2. ATP:4-amino-2-methyl-5-phosphomethylpyrimidine phosphotransferase
   4-amino-2-methyl-5-(phosphooxymethyl)pyrimidine + ATP → 4-amino-2-methyl-5-(diphosphooxymethyl)pyrimidine + ADP  (cytosol)
   Genes: (bin_013_contig67_57080_57880_+) or (bin_013_contig66_10171_10818_-)

hydroxymethylpyrimidine salvage
1. ATP:4-amino-5-hydroxymethyl-2-methylpyrimidine 5-phosphotransferase
   ATP + 4-amino-2-methyl-5-pyrimidinemethanol → H+ + ADP + 4-amino-2-methyl-5-(phosphooxymethyl)pyrimidine  (cytosol)
   Genes: (bin_013_contig67_57080_57880_+) or (bin_013_contig66_10171_10818_-)
2. ATP:4-amino-2-methyl-5-phosphomethylpyrimidine phosphotransferase
   4-amino-2-methyl-5-(phosphooxymethyl)pyrimidine + ATP → 4-amino-2-methyl-5-(diphosphooxymethyl)pyrimidine + ADP  (cytosol)
   Genes: (bin_013_contig67_57080_57880_+) or (bin_013_contig66_10171_10818_-)

O-antigen building blocks biosynthesis (E. coli)
1. UDP-D-galactopyranose furanomutase
   UDP-α-D-galactose → UDP-α-D-galactofuranose  (cytosol)
   Genes: bin_013_contig67_89174_90190_+

UDP-alpha-D-galactofuranose biosynthesis
1. UDP-D-galactopyranose furanomutase
   UDP-α-D-galactose → UDP-α-D-galactofuranose  (cytosol)
   Genes: bin_013_contig67_89174_90190_+

acyl carrier protein activation
1. CoA:apo-[acyl-carrier-protein] pantetheinephosphotransferase
   all apo-acyl carrier proteins + CoA → adenosine 3',5'-bisphosphate + all holo-acyl carrier proteins + H+  (cytosol)
   Genes: bin_013_contig16_71049_71414_-

L-asparagine degradation I
1. L-Asparagine amidohydrolase
   L-asparagine + H2O → L-aspartate + ammonium  (cytosol)
   Genes: (bin_013_contig58_3180_3710_+) or (bin_013_contig58_3787_4191_+)

long-chain fatty acid activation
1. Palmitate:CoA ligase (AMP-forming)
   a long-chain fatty acid + CoA + ATP → a long-chain fatty acyl-CoA + diphosphate + AMP  (cytosol)
   Genes: (bin_013_contig58_26429_27820_-) or (bin_013_contig58_26127_26384_-)

L-malate degradation II
1. (S)-Malate:NADP+ oxidoreductase(oxaloacetate-decarboxylating)
   (S)-malate + NAD+ → pyruvate + CO2 + NADH  (cytosol)
   Genes: (bin_013_contig18_40629_42254_-) or (bin_013_contig67_41496_43304_-)

phosphatidylglycerol biosynthesis I (plastidic)
1. 3-phosphatidyl-1'-glycerol-3'-phosphate synthase
   a CDP-diacylglycerol + sn-glycerol 3-phosphate → CMP + a phosphatidylglycerophosphate + H+  (cytosol)
   Genes: bin_013_contig24_1084_1632_-
2. PGP phosphatase
   a phosphatidylglycerophosphate + H2O → a phosphatidylglycerol + phosphate  (cytosol)
   Genes: (bin_013_contig16_69856_70497_-) or (bin_013_contig5_55235_55744_+) or (bin_013_contig36_192889_193626_-)

phosphatidylglycerol biosynthesis II (non-plastidic)
1. 3-phosphatidyl-1'-glycerol-3'-phosphate synthase
   a CDP-diacylglycerol + sn-glycerol 3-phosphate → CMP + a phosphatidylglycerophosphate + H+  (cytosol)
   Genes: bin_013_contig24_1084_1632_-
2. PGP phosphatase
   a phosphatidylglycerophosphate + H2O → a phosphatidylglycerol + phosphate  (cytosol)
   Genes: (bin_013_contig16_69856_70497_-) or (bin_013_contig5_55235_55744_+) or (bin_013_contig36_192889_193626_-)

formate oxidation to CO2
1. Formate:NAD+ oxidoreductase
   formate + NAD+ → CO2 + NADH  (cytosol)
   Genes: (bin_013_contig36_185115_185492_+) or (bin_013_contig36_185513_187423_+)

fructose degradation
1. ATP:D-fructose-1-phosphate 6-phosphotransferase
   ATP + β-D-fructofuranose 1-phosphate → H+ + ADP + β-D-fructofuranose 1,6-bisphosphate  (cytosol)
   Genes: (bin_013_contig67_29198_29659_+) or (bin_013_contig67_29854_30135_+)

beta-alanine biosynthesis III
1. L-Aspartate 1-carboxy-lyase
   H+ + L-aspartate → β-alanine + CO2  (cytosol)
   Genes: bin_013_contig25_16597_16977_-

glycine biosynthesis I
1. 5,10-Methylenetetrahydrofolate:glycine hydroxymethyltransferase
   L-serine + a tetrahydrofolate ⇌ glycine + a 5,10-methylenetetrahydrofolate + H2O  (cytosol)
   Genes: (bin_013_contig16_56329_56538_-) or (bin_013_contig16_56610_57581_-)

adenosine nucleotides degradation III
1. AMP phosphoribohydrolase
   AMP + H2O → D-ribofuranose 5-phosphate + adenine  (cytosol)
   Genes: bin_013_contig67_185663_187111_-

cytidylyl molybdenum cofactor sulfurylation
1. RXN-21561
   cytidylyl molybdenum cofactor (trioxo) + a cytidylyl molybdenum cofactor chaperone → a [cytidylyl molybdenum cofactor chaperone]-cytidylyl molybdenum cofactor  (cytosol)
2. RXN-21560
   L-cysteine + a [cytidylyl molybdenum cofactor chaperone]-cytidylyl molybdenum cofactor + a reduced two electron carrier → L-alanine + a [cytidylyl molybdenum cofactor chaperone]-cytidylyl molybdenum cofactor (sulfo-dioxo) + H2O + an oxidized electron carrier  (cytosol)
   Genes: bin_013_contig16_52473_53687_-

PWY-8274
1. (R)-Lactate:NAD+ oxidoreductase
   (R)-lactate + NAD+ ⇌ pyruvate + NADH + H+  (cytosol)
   Genes: (bin_013_contig36_164880_165194_+) or (bin_013_contig36_164200_164868_+)

L-alanine biosynthesis III
1. IscS
   L-cysteine + an unsulfurated → L-alanine + a sulfurated  (cytosol)
   Genes: bin_013_contig16_52473_53687_-

N-acetylglucosamine degradation II
1. D-Mannitol:NAD+ 2-oxidoreductase
   N-Acetyl-D-glucosamine + ATP → N-acetyl-D-glucosamine 6-phosphate + H+ + ADP  (cytosol)
   Genes: (bin_013_contig36_16934_17395_+) or (bin_013_contig36_17331_17861_+)

thiosulfate disproportionation IV (rhodanese)
1. thiosulfate:cyanide sulfurtranserase
   thiosulfate + hydrogen cyanide → 2 H+ + sulfite + thiocyanate  (cytosol)
   Genes: (bin_013_contig47_50198_50530_-) or (bin_013_contig16_45652_46497_+) or (bin_013_contig34_27051_27482_-)